Reactions with no subsystem in Escherichia coli O81 (strain ED1a) (part 5 of 7)
Subsystem of Path2Models BMID000000141220, a genome-scale metabolic model of Escherichia coli O81 (strain ED1a). It holds 962 reactions and 751 genes.

- H(+) + a hexanoyl-[acp] + malonyl-CoA <-> CoA + CO(2) + a 3-oxo-octanoyl-[acp] in the intracellular. MNXR63793_i (EC 2.3.1.41), encoded by MetaCyc_GJCU_1257_MONOMER or MetaCyc_GJCU_1261_MONOMER or MetaCyc_GJCU_2818_MONOMER.
- H(+) + 3-methyl-2-oxobutanoate + an [apo BCAA dehydrogenase E2 protein] N6-lipoyl-L-lysine <-> an [apo BCAA dehydrogenase E2 protein] N6-S-[2-methylpropanoyl]dihydrolipoyl-L-lysine + CO(2) in the intracellular. MNXR61463_i (EC 1.2.4.4), no gene assigned.
- isobutyryl-CoA + an [apo BCAA dehydrogenase E2 protein] N6-dihydrolipoyl-L-lysine <-> an [apo BCAA dehydrogenase E2 protein] N6-S-[2-methylpropanoyl]dihydrolipoyl-L-lysine + CoA in the intracellular. MNXR19382_i (EC 2.3.1.168), no gene assigned.
- 2 H(+) + 2-Methyl-4-amino-5-hydroxymethylpyrimidine diphosphate + 2-(2-carboxy-4-methylthiazol-5-yl)ethyl phosphate <-> diphosphate(3-) + CO(2) + thiamine(1+) monophosphate(2-) in the intracellular. MNXR62640_i (EC 2.5.1.3), encoded by MetaCyc_GJCU_4746_MONOMER.
- H(+) + a 2(R)-hydroperoxy fatty acid <-> CO(2) + H2O + fatty aldehyde in the intracellular. MNXR63219_i, no gene assigned.
- H(+) + 3-methyl-2-oxobutanoate <-> CO(2) + isobutyraldehyde in the intracellular. MNXR22886_i (EC 4.1.1.72), no gene assigned.
- H(+) + NADH(2-) + isobutyraldehyde <-> isobutanol + NAD(+) in the intracellular. MNXR22890_i (EC 1.1.1.1), encoded by MetaCyc_GJCU_386_MONOMER or MetaCyc_GJCU_1658_MONOMER or MetaCyc_GJCU_3493_MONOMER or MetaCyc_GJCU_4319_MONOMER.
- H(+) + NADH(2-) + a trans dodec-2-enoyl-[acp] <-> a dodecanoyl-[acp] + NAD(+) in the intracellular. MNXR23952_i (EC 1.3.1.9), no gene assigned.
- H(+) + NADH(2-) + a trans-2-enoyl-[acyl-carrier protein] <-> NAD(+) + acyl-[acyl-carrier protein] in the intracellular. acyl-[acyl-carrier-protein]:NAD+ oxidoreductase (EC 1.3.1.9), encoded by MetaCyc_GJCU_1523_MONOMER.
- H(+) + NADH(2-) + beta-D-fructofuranose 6-phosphate(2-) <-> NAD(+) + D-mannitol 1-phosphate in the intracellular. MNXR37190_i (EC 1.1.1.17), encoded by MetaCyc_GJCU_4326_MONOMER.
- H(+) + NADH(2-) + 2-methylbutanal <-> 2-methylbutan-1-ol + NAD(+) in the intracellular. MNXR22908_i (EC 1.1.1.1), encoded by MetaCyc_GJCU_386_MONOMER or MetaCyc_GJCU_1658_MONOMER or MetaCyc_GJCU_3493_MONOMER or MetaCyc_GJCU_4319_MONOMER.
- H(+) + NADH(2-) + 3-indoleglycolaldehyde <-> NAD(+) + indole-3-glycol in the intracellular. MNXR22689_i (EC 1.1.1.1), encoded by MetaCyc_GJCU_386_MONOMER or MetaCyc_GJCU_1658_MONOMER or MetaCyc_GJCU_3493_MONOMER or MetaCyc_GJCU_4319_MONOMER.
- H(+) + NADH(2-) + (5-hydroxyindol-3-yl)acetaldehyde <-> NAD(+) + 5-hydroxytryptophol in the intracellular. MNXR21032_i (EC 1.1.1.1), encoded by MetaCyc_GJCU_386_MONOMER or MetaCyc_GJCU_1658_MONOMER or MetaCyc_GJCU_3493_MONOMER or MetaCyc_GJCU_4319_MONOMER.
- H(+) + NADH(2-) + 3-methylbutanal <-> isoamylol + NAD(+) in the intracellular. 3-Methylbutanol:NAD(P) oxidoreductase (EC 1.1.1.1, 1.1.1.265), encoded by MetaCyc_GJCU_386_MONOMER or MetaCyc_GJCU_1658_MONOMER or MetaCyc_GJCU_3493_MONOMER or MetaCyc_GJCU_4319_MONOMER.
- H(+) + NADH(2-) + propanoyl-CoA <-> CoA + NAD(+) + propanal in the intracellular. MNXR62675_i (EC 1.2.1.-), encoded by MetaCyc_GJCU_3502_MONOMER.
- phytol + NAD(+) <-> phytenal: C20H38O + NADH(2-) + H(+) in the intracellular. RXN66-478, encoded by MetaCyc_GJCU_386_MONOMER or MetaCyc_GJCU_1658_MONOMER or MetaCyc_GJCU_3493_MONOMER or MetaCyc_GJCU_4319_MONOMER.
- H(+) + NADH(2-) + 3-methoxy-4-hydroxyphenylglycolaldehyde <-> 3-methoxy-4-hydroxyphenylglycol + NAD(+) in the intracellular. MNXR21100_i (EC 1.1.1.1), encoded by MetaCyc_GJCU_386_MONOMER or MetaCyc_GJCU_1658_MONOMER or MetaCyc_GJCU_3493_MONOMER or MetaCyc_GJCU_4319_MONOMER.
- H(+) + NADH(2-) + ketone <-> a secondary alcohol + NAD(+) in the intracellular. Secondary_alcohol:NAD+ oxidoreductase (EC 1.1.1.1, 1.1.1.-), encoded by MetaCyc_GJCU_386_MONOMER or MetaCyc_GJCU_1658_MONOMER or MetaCyc_GJCU_3493_MONOMER or MetaCyc_GJCU_4319_MONOMER.
- H(+) + NADH(2-) + isobutyryl-CoA <-> CoA + isobutyraldehyde + NAD(+) in the intracellular. MNXR63156_i (EC 1.2.1.10), encoded by MetaCyc_GJCU_381_MONOMER or MetaCyc_GJCU_1417_MONOMER.
- H(+) + NADH(2-) + 3-methylthiopropanal <-> 3-methylthiopropanol + NAD(+) in the intracellular. MNXR22914_i (EC 1.1.1.1), encoded by MetaCyc_GJCU_386_MONOMER or MetaCyc_GJCU_1658_MONOMER or MetaCyc_GJCU_3493_MONOMER or MetaCyc_GJCU_4319_MONOMER.
- 2 H(+) + L-2-amino-3-oxobutanoate <-> ammonioacetone + CO(2) in the intracellular. R03758 (EC 1.1.1.103), no gene assigned.
- H(+) + pyruvate + a [pyruvate dehydrogenase E2 protein] N6-lipoyl-L-lysine <-> CO(2) + a [pyruvate dehydrogenase E2 protein] N6-S-acetyldihydrolipoyl-L-lysine in the intracellular. MNXR24112_i (EC 1.2.4.1), encoded by MetaCyc_GJCU_854_MONOMER or MetaCyc_GJCU_123_MONOMER.
- 2 H(+) + S-adenosyl-L-methionine + cobalt-precorrin-7 <-> CO(2) + S-adenosyl-L-homocysteine + cobalt-precorrin-8x in the intracellular. MNXR9219_i (EC 2.1.1.196), no gene assigned.
- cobalt-precorrin-8x <-> cobyrinate in the intracellular. MNXR37818_i, no gene assigned.
- H(+) + precorrin-3A(7-) + S-adenosyl-L-homocysteine <-> S-adenosyl-L-methionine + precorrin-2(7-) in the intracellular. MNXR4115_i (EC 2.1.1.130), encoded by MetaCyc_GJCU_4078_MONOMER.
- 4 H(+) + cobalt-precorrin-2 <-> precorrin-2(7-) + Co(2+) in the intracellular. MNXR63613_i (EC 4.99.1.3), no gene assigned.
- S-adenosyl-L-homocysteine + precorrin-2(7-) <-> S-adenosyl-L-methionine + precorrin-1(8-) in the intracellular. MNXR6043_i (EC 2.1.1.107), encoded by MetaCyc_GJCU_4078_MONOMER or MetaCyc_GJCU_4534_MONOMER.
- H(+) + S-adenosyl-L-homocysteine + precorrin-1(8-) <-> S-adenosyl-L-methionine + uroporphyrinogen III(8-) in the intracellular. S-adenosyl-L-methionine:uroporphyrinogen-III C-methyltransferase (EC 2.1.1.107), encoded by MetaCyc_GJCU_4078_MONOMER or MetaCyc_GJCU_4534_MONOMER.
- 2 H(+) + S-adenosyl-L-homocysteine + cobalt-precorrin-6A <-> S-adenosyl-L-methionine + cobalt-precorrin-5B in the intracellular. MNXR9218_i (EC 2.1.1.195), no gene assigned.
- H2O + cobalt-precorrin-5A <-> H(+) + cobalt-precorrin-5B + acetaldehyde in the intracellular. MNXR9226_i (EC 3.7.1.12), no gene assigned.
- 2 H2O + acetaldehyde <-> hydrogen peroxide + ethanol in the intracellular. MNXR1047_i (EC 1.11.1.6), encoded by MetaCyc_GJCU_1958_MONOMER or MetaCyc_GJCU_4691_MONOMER.
- ethanol + phosphate <-> ethyl phosphate(2-) + H2O in the intracellular. MNXR23435_i (EC 3.1.3.1), encoded by MetaCyc_GJCU_407_MONOMER.
- 4-fluoro-L-threonine zwitterion + acetaldehyde <-> L-threonine zwitterion + fluoroacetaldehyde in the intracellular. fluoroacetaldehyde:L-threonine aldehydetransferase (EC 2.2.1.8), no gene assigned.
- fluoroacetaldehyde + glycerone phosphate <-> 5-fluoro-5-deoxy-d-ribulose-1-phosphate in the intracellular. MNXR21689_i, no gene assigned.
- 5-fluoro-5-deoxy-D-ribose-1-phosphate <-> 5-fluoro-5-deoxy-d-ribulose-1-phosphate in the intracellular. MNXR21688_i (EC 5.3.1.-), no gene assigned.
- 2 H2O + dihydroxyphenyl-5-methyloxazoline-VibF + a VibB aryl-carrier protein <-> L-threonine zwitterion + 2,3-dihydroxybenzoate-VibB + a NRPS VibF in the intracellular. MNXR21145_i, no gene assigned.
- bis(3-azaniumylpropyl)azanium + 2,3-dihydroxybenzoate-VibB <-> norspermidine-2,3-dihydroxybenzoate + H2O + a VibB aryl-carrier protein in the intracellular. MNXR21146_i, no gene assigned.
- norspermidine-2,3-dihydroxybenzoate + dihydroxyphenyl-5-methyloxazoline-VibF <-> dihydroxyphenyl-5-methyloxazoline-norspermidine-2,3-dihydroxybenzoate + a NRPS VibF in the intracellular. MNXR21148_i, no gene assigned.
- vibriobactin + a NRPS VibF <-> dihydroxyphenyl-5-methyloxazoline-norspermidine-2,3-dihydroxybenzoate + dihydroxyphenyl-5-methyloxazoline-VibF in the intracellular. MNXR21149_i, no gene assigned.
- AMP + 2,3-dihydroxybenzoate-VibB <-> 2,3-dihydroxybenzoyl 5'-adenylate(1-) + a VibB aryl-carrier protein in the intracellular. MNXR21147_i, no gene assigned.
- H(+) + ATP + 2,3-dihydroxybenzoate <-> diphosphate(3-) + 2,3-dihydroxybenzoyl 5'-adenylate(1-) in the intracellular. ATP:2,3-dihydroxybenzoate adenylyltransferase (EC 2.7.7.58), encoded by MetaCyc_GJCU_594_MONOMER.
- Dimethylallyl diphosphate + polynucleotide <-> diphosphate(3-) + a tRNA containing N6-dimethylallyladenosine in the intracellular. MNXR63935_i (EC 2.5.1.75), encoded by MetaCyc_GJCU_5003_MONOMER.
- diphosphate(3-) + Cyclic-Phosphate-Terminated-RNAs + AMP <-> 3-Prime-Phosphate-Terminated-RNAs + ATP in the intracellular. MNXR20777_i (EC 6.5.1.4), encoded by MetaCyc_GJCU_4124_MONOMER.
- H(+) + diphosphate(3-) + GTP <-> H(+) + guanosine 3'-diphosphate 5'-triphosphate + H2O in the intracellular. MNXR63945_i (EC 3.1.7.2), encoded by MetaCyc_GJCU_4376_MONOMER.
- diphosphate(3-) + AMP + OPC8-CoA <-> CoA + ATP + 3-oxo-2-(cis-2'-pentenyl)-cyclopentane-1-octanoate in the intracellular. MNXR37323_i (EC 6.2.1.-), no gene assigned.
- ATP + a tRNA precursor + 2 CTP(3-) <-> 3 diphosphate(3-) + a tRNA containing a 3' CCA end in the intracellular. MNXR24844_i (EC 2.7.7.72), encoded by MetaCyc_GJCU_3769_MONOMER.
- 2 H(+) + a citrate lyase apo-[acyl-carrier protein] + 2'-(5''-triphosphoribosyl)-3'-dephospho-CoA <-> diphosphate(3-) + a citrate lyase holo-[acyl-carrier protein] in the intracellular. MNXR61616_i (EC 2.7.7.61), encoded by MetaCyc_GJCU_614_MONOMER.
- diphosphate(3-) + RNA <-> RNA + ribonucleoside triphosphate in the intracellular. MNXR14612_i (EC 2.7.7.48, 2.7.7.6), encoded by MetaCyc_GJCU_4007_MONOMER or MetaCyc_GJCU_4375_MONOMER or MetaCyc_GJCU_4740_MONOMER or MetaCyc_GJCU_4741_MONOMER.
- RNA + H2O <-> a 3' phosphooligonucleotide + nucleoside 3'-phosphate in the intracellular. MNXR61660_i (EC 3.1.27.1, 3.1.27.5), encoded by MetaCyc_GJCU_1872_MONOMER or MetaCyc_GJCU_2767_MONOMER or MetaCyc_GJCU_3946_MONOMER.
- H2O + a nucleoside 2',3'-cyclic phosphate <-> H(+) + nucleoside 3'-phosphate in the intracellular. Nucleoside-2',3'-cyclic-phosphate 3'-nucleotidohydrolase (EC 3.1.4.16), encoded by MetaCyc_GJCU_3769_MONOMER or MetaCyc_GJCU_5117_MONOMER.
- RNA + ribonucleoside diphosphate <-> RNA + phosphate in the intracellular. MNXR17217_i (EC 2.7.7.56, 2.7.7.8), encoded by MetaCyc_GJCU_3870_MONOMER or MetaCyc_GJCU_3769_MONOMER or MetaCyc_GJCU_4370_MONOMER.
- H(+) + ATP + ribonucleoside diphosphate <-> ribonucleoside triphosphate + ADP in the intracellular. ATP:nucleoside-diphosphate phosphotransferase (EC 2.7.4.6), encoded by MetaCyc_GJCU_2985_MONOMER.
- a carboxy-adenylated small subunit of molybdopterin synthase + diphosphate(3-) <-> a small subunit of molybdopterin synthase + ATP in the intracellular. MNXR21418_i (EC 2.7.7.80), no gene assigned.
- H(+) + ATP + molybdopterin(3-) <-> diphosphate(3-) + adenylyl-molybdopterin in the intracellular. MNXR63502_i (EC 2.7.7.75), encoded by MetaCyc_GJCU_8_MONOMER.
- H(+) + molybdic acid + adenylyl-molybdopterin <-> 3 H(+) + AMP + H2O + MoO2-molybdopterin cofactor in the intracellular. adenylyl-molybdopterin:molybdate molybdate transferase (AMP-forming) (EC 2.10.1.1), encoded by MetaCyc_GJCU_808_MONOMER.
- H(+) + MoO2-molybdopterin cofactor + GTP <-> diphosphate(3-) + Mo(VI)-molybdopterin guanine dinucleotide in the intracellular. MNXR63860_i (EC 2.7.7.77), encoded by MetaCyc_GJCU_4603_MONOMER.
- a biotinylated [BCCP monomer] + diphosphate(3-) + AMP <-> a [biotin-carboxyl-carrier protein monomer] + ATP + biotin in the intracellular. MNXR20176_i (EC 6.3.4.15), encoded by MetaCyc_GJCU_4727_MONOMER.
- thioredoxin + biotinate sulfoxide <-> thioredoxin disulfide + H2O + biotin in the intracellular. MNXR63936_i (EC 1.-.-.-), encoded by MetaCyc_GJCU_4281_MONOMER.
- thioredoxin + a protein-L-methionine-(S)-S-oxide <-> thioredoxin disulfide + H2O + L-methionine zwitterion in the intracellular. MNXR63596_i (EC 1.8.4.11), encoded by MetaCyc_GJCU_2006_MONOMER or MetaCyc_GJCU_5122_MONOMER.
- H2O + a protein with N-terminal methionine <-> L-methionine zwitterion + a peptide in the intracellular. MNXR61744_i (EC 3.4.11.18), encoded by MetaCyc_GJCU_175_MONOMER.
- 5'-deoxy-5'-fluoroadenosine + L-methionine zwitterion <-> S-adenosyl-L-methionine + fluoride in the intracellular. S-adenosyl-L-methionine:fluoride adenosyltransferase (EC 2.5.1.63), no gene assigned.
- S-adenosyl-L-homocysteine + cobalt-precorrin-5A <-> S-adenosyl-L-methionine + cobalt-precorrin-4 in the intracellular. MNXR37817_i (EC 2.1.1.133), encoded by MetaCyc_GJCU_4078_MONOMER.
- H(+) + S-adenosyl-L-methionine + cobalt-precorrin-3 <-> S-adenosyl-L-homocysteine + cobalt-precorrin-4 in the intracellular. MNXR37816_i (EC 2.1.1.131), no gene assigned.
- H(+) + S-adenosyl-L-homocysteine + cobalt-precorrin-3 <-> S-adenosyl-L-methionine + cobalt-precorrin-2 in the intracellular. MNXR37815_i (EC 2.1.1.151), no gene assigned.
- S-adenosyl-L-homocysteine + a methylated methyl acceptor <-> S-adenosyl-L-methionine + a demethylated methyl acceptor in the intracellular. MNXR49698_i (EC 2.1.1.-), no gene assigned.
- H(+) + 2 S-adenosyl-L-homocysteine + precorrin-2(7-) <-> 2 S-adenosyl-L-methionine + uroporphyrinogen III(8-) in the intracellular. MNXR5286_i (EC 2.1.1.107), encoded by MetaCyc_GJCU_4078_MONOMER or MetaCyc_GJCU_4534_MONOMER.
- H(+) + S-adenosyl-L-homocysteine + a phospholipid cyclopropane fatty acid <-> a phospholipid olefinic fatty acid + S-adenosyl-L-methionine in the intracellular. S-Adenosyl-L-methionine:unsaturated-phospholipid methyltransferase (cyclizing) (EC 2.1.1.79), encoded by MetaCyc_GJCU_1880_MONOMER.
- H(+) + S-adenosyl-L-homocysteine + a protein L-β-isoaspartate α-methyl ester <-> S-adenosyl-L-methionine + a [protein]-L-β-isoaspartate in the intracellular. MNXR19361_i (EC 2.1.1.77), encoded by MetaCyc_GJCU_3238_MONOMER.
- H(+) + N2-methylguanine2445 in 23S rRNA + S-adenosyl-L-homocysteine <-> guanine2445 in 23S rRNA + S-adenosyl-L-methionine in the intracellular. MNXR57388_i (EC 2.1.1.173), encoded by MetaCyc_GJCU_986_MONOMER.
- H(+) + DNA-6-Methyl-Amino-Purines + S-adenosyl-L-homocysteine <-> DNA-Adenines + S-adenosyl-L-methionine in the intracellular. R02961 (EC 2.1.1.72), encoded by MetaCyc_GJCU_927_MONOMER or MetaCyc_GJCU_2312_MONOMER or MetaCyc_GJCU_2325_MONOMER or MetaCyc_GJCU_3134_MONOMER or MetaCyc_GJCU_3971_MONOMER or MetaCyc_GJCU_4091_MONOMER or MetaCyc_GJCU_5261_MONOMER.
- S-adenosyl-L-homocysteine + a protein containing methylthiolated aspartate <-> S-adenosyl-L-methionine + protein polypeptide chain in the intracellular. MNXR63937_i, encoded by MetaCyc_GJCU_816_MONOMER.
- protein polypeptide chain <-> a peptide in the intracellular. MNXR61742_i (EC 3.4.11.15, 3.4.11.20, 3.4.11.21, 3.4.11.3, 3.4.11.6, 3.4.18.1, 3.4.21.-, 3.4.21.1, 3.4.21.10, 3.4.21.100, 3.4.21.102, 3.4.21.103, 3.4.21.106, 3.4.21.107, 3.4.21.108, 3.4.21.109, 3.4.21.112, 3.4.21.117, 3.4.21.118, 3.4.21.12, 3.4.21.19, 3.4.21.2, 3.4.21.20, 3.4.21.25, 3.4.21.26, 3.4.21.3, 3.4.21.34, 3.4.21.35, 3.4.21.36, 3.4.21.37, 3.4.21.39, 3.4.21.4, 3.4.21.48, 3.4.21.49, 3.4.21.50, 3.4.21.53, 3.4.21.57, 3.4.21.59, 3.4.21.61, 3.4.21.62, 3.4.21.63, 3.4.21.64, 3.4.21.65, 3.4.21.66, 3.4.21.67, 3.4.21.70, 3.4.21.71, 3.4.21.76, 3.4.21.78, 3.4.21.79, 3.4.21.80, 3.4.21.81, 3.4.21.82, 3.4.21.90, 3.4.21.91, 3.4.21.92, 3.4.21.93, 3.4.21.94, 3.4.21.96, 3.4.21.97, 3.4.21.99, 3.4.22.1, 3.4.22.10, 3.4.22.15, 3.4.22.16, 3.4.22.2, 3.4.22.25, 3.4.22.27, 3.4.22.3, 3.4.22.30, 3.4.22.31, 3.4.22.32, 3.4.22.33, 3.4.22.34, 3.4.22.35, 3.4.22.37, 3.4.22.38, 3.4.22.39, 3.4.22.41, 3.4.22.42, 3.4.22.43, 3.4.22.44, 3.4.22.46, 3.4.22.47, 3.4.22.48, 3.4.22.50, 3.4.22.51, 3.4.22.52, 3.4.22.6, 3.4.22.67, 3.4.22.7, 3.4.22.8, 3.4.23.1, 3.4.23.12, 3.4.23.16, 3.4.23.18, 3.4.23.19, 3.4.23.2, 3.4.23.20, 3.4.23.21, 3.4.23.22, 3.4.23.23, 3.4.23.24, 3.4.23.25, 3.4.23.26, 3.4.23.28, 3.4.23.29, 3.4.23.3, 3.4.23.30, 3.4.23.31, 3.4.23.32, 3.4.23.34, 3.4.23.40, 3.4.23.41, 3.4.23.42, 3.4.23.44, 3.4.23.47, 3.4.23.49, 3.4.23.5, 3.4.24.1, 3.4.24.11, 3.4.24.12, 3.4.24.15, 3.4.24.17, 3.4.24.18, 3.4.24.20, 3.4.24.21, 3.4.24.22, 3.4.24.23, 3.4.24.24, 3.4.24.25, 3.4.24.26, 3.4.24.27, 3.4.24.28, 3.4.24.29, 3.4.24.30, 3.4.24.31, 3.4.24.33, 3.4.24.34, 3.4.24.35, 3.4.24.36, 3.4.24.37, 3.4.24.38, 3.4.24.39, 3.4.24.40, 3.4.24.41, 3.4.24.42, 3.4.24.43, 3.4.24.44, 3.4.24.45, 3.4.24.46, 3.4.24.47, 3.4.24.48, 3.4.24.49, 3.4.24.50, 3.4.24.51, 3.4.24.52, 3.4.24.53, 3.4.24.54, 3.4.24.6, 3.4.24.60, 3.4.24.61, 3.4.24.62, 3.4.24.63, 3.4.24.65, 3.4.24.66, 3.4.24.67, 3.4.24.69, 3.4.24.72, 3.4.24.73, 3.4.24.74, 3.4.24.78, 3.4.24.81, 3.4.24.83, 3.4.24.85, 3.4.25.1, 5.3.4.1), encoded by MetaCyc_GJCU_4128_MONOMER or MetaCyc_GJCU_520_MONOMER or MetaCyc_GJCU_995_MONOMER or MetaCyc_GJCU_1502_MONOMER or MetaCyc_GJCU_1992_MONOMER or MetaCyc_GJCU_3865_MONOMER or MetaCyc_GJCU_3944_MONOMER or MetaCyc_GJCU_465_MONOMER or MetaCyc_GJCU_1714_MONOMER or MetaCyc_GJCU_2529_MONOMER or MetaCyc_GJCU_462_MONOMER or MetaCyc_GJCU_4678_MONOMER or MetaCyc_GJCU_606_MONOMER or MetaCyc_GJCU_3395_MONOMER or MetaCyc_GJCU_4607_MONOMER or MetaCyc_GJCU_2058_MONOMER.
- H2O + peptidoglycan <-> N-acetylmuramate + a peptide in the intracellular. MNXR61806_i (EC 3.4.24.32, 3.5.1.28), encoded by MetaCyc_GJCU_3190_MONOMER or MetaCyc_GJCU_112_MONOMER or MetaCyc_GJCU_2914_MONOMER or MetaCyc_GJCU_3316_MONOMER or MetaCyc_GJCU_5001_MONOMER.
- oligopeptide <-> a peptide in the intracellular. MNXR61783_i (EC 3.4.21.83, 3.4.24.16, 3.4.24.70), encoded by MetaCyc_GJCU_4210_MONOMER or MetaCyc_GJCU_520_MONOMER or MetaCyc_GJCU_1502_MONOMER or MetaCyc_GJCU_1992_MONOMER or MetaCyc_GJCU_3865_MONOMER or MetaCyc_GJCU_3944_MONOMER or MetaCyc_GJCU_2076_MONOMER.
- a cleaved type IV prepillin + a peptide <-> a type IV prepillin in the intracellular. MNXR61801_i (EC 3.4.23.43), encoded by MetaCyc_GJCU_3553_MONOMER.
- 5-L-glutamyl amino acid + a peptide <-> a (5-L-glutamyl)-L-peptide + an L-amino acid in the intracellular. MNXR61958_i (EC 2.3.2.2), encoded by MetaCyc_GJCU_4165_MONOMER.
- an L-amino acid <-> a D-amino acid in the intracellular. amino-acid racemase (EC 5.1.1.10), encoded by MetaCyc_GJCU_4085_MONOMER.
- an L-amino acid + L-aspartate(1-) <-> a dipetide with aspartate at N-terminal + H2O in the intracellular. MNXR36924_i (EC 3.4.13.21), encoded by MetaCyc_GJCU_4776_MONOMER.
- H2O + protein polypeptide chain <-> an L-amino acid + a peptide in the intracellular. MNXR61741_i (EC 3.4.11.-, 3.4.11.13, 3.4.11.22, 3.4.11.23), encoded by MetaCyc_GJCU_226_MONOMER or MetaCyc_GJCU_2865_MONOMER or MetaCyc_GJCU_2992_MONOMER.
- L-proline + an L-amino acid <-> a dipeptide with proline at carboxy terminal + H2O in the intracellular. MNXR36926_i (EC 3.4.13.9), encoded by MetaCyc_GJCU_274_MONOMER or MetaCyc_GJCU_4594_MONOMER.
- H2O + a peptide <-> an L-amino acid + a peptide in the intracellular. MNXR61739_i (EC 3.4.11.1, 3.4.11.14, 3.4.11.16, 3.4.11.9, 3.4.16.5, 3.4.17.1, 3.4.17.18, 3.4.17.19), encoded by MetaCyc_GJCU_3409_MONOMER or MetaCyc_GJCU_226_MONOMER or MetaCyc_GJCU_2865_MONOMER or MetaCyc_GJCU_5159_MONOMER.
- H2O + tripeptide <-> an L-amino acid + dipeptide in the intracellular. MNXR61746_i (EC 3.4.11.4), encoded by MetaCyc_GJCU_1294_MONOMER.
- H2O + oligopeptide <-> a peptide + dipeptide in the intracellular. MNXR61756_i (EC 3.4.14.2, 3.4.14.4, 3.4.15.1, 3.4.15.4, 3.4.15.5), encoded by MetaCyc_GJCU_1693_MONOMER.
- H2O + a O-sialoglycoprotein <-> a peptide in the intracellular. MNXR61809_i (EC 3.4.24.57), encoded by MetaCyc_GJCU_3777_MONOMER.
- H2O + protein polypeptide chain <-> a peptide in the intracellular. MNXR61807_i (EC 3.4.24.-, 3.4.24.55, 3.4.24.76, 3.4.24.77), encoded by MetaCyc_GJCU_520_MONOMER or MetaCyc_GJCU_1502_MONOMER or MetaCyc_GJCU_1992_MONOMER or MetaCyc_GJCU_3865_MONOMER or MetaCyc_GJCU_3944_MONOMER or MetaCyc_GJCU_3320_MONOMER.
- H2O + a peptide with a leader sequence <-> a leader sequence + a peptide in the intracellular. MNXR61786_i (EC 3.4.21.89), encoded by MetaCyc_GJCU_3036_MONOMER.
- Leu-tRNA(Leu) + protein polypeptide chain <-> L-leucyl-protein + polynucleotide in the intracellular. L-Leucyl-tRNA:protein leucyltransferase (EC 2.3.2.6), encoded by MetaCyc_GJCU_875_MONOMER.
- H2O + N-substituted aminoacyl-tRNA <-> an N-substituted amino acid + polynucleotide in the intracellular. MNXR61873_i (EC 3.1.1.29), encoded by MetaCyc_GJCU_1375_MONOMER.
- polynucleotide <-> tRNA containing 5,6-dihydrouridine in the intracellular. MNXR63853_i, encoded by MetaCyc_GJCU_2618_MONOMER or MetaCyc_GJCU_3969_MONOMER or MetaCyc_GJCU_4810_MONOMER.
- ATP + protein polypeptide chain <-> a phosphoprotein + ADP in the intracellular. ATP:protein phosphotransferase (EC 2.7.1.13, 2.7.11.1, 2.7.11.10, 2.7.11.11, 2.7.11.12, 2.7.11.13, 2.7.11.17, 2.7.11.21, 2.7.11.22, 2.7.11.24, 2.7.11.25, 2.7.11.30, 2.7.11.8, 2.7.11.9, 2.7.12.1, 2.7.12.2), encoded by MetaCyc_GJCU_4606_MONOMER.
- H2O + a phosphoprotein <-> protein polypeptide chain + phosphate in the intracellular. Phosphoprotein phosphohydrolase (EC 3.1.3.16), encoded by MetaCyc_GJCU_2066_MONOMER or MetaCyc_GJCU_3227_MONOMER.
- H2O + uroporphyrinogen III(8-) <-> hydroxymethylbilane in the intracellular. MNXR32575_i (EC 4.2.1.75), encoded by MetaCyc_GJCU_4535_MONOMER.
- 4 H(+) + H2O + 4 porphobilinogen(1-) <-> 4 H(+) + 4 NH4(+) + hydroxymethylbilane in the intracellular. MNXR37222_i (EC 2.5.1.61), encoded by MetaCyc_GJCU_4536_MONOMER.
- H2O + [tRNAArg2]-adenosine34 <-> NH4(+) + [tRNAArg2]-inosine34 in the intracellular. MNXR24109_i (EC 3.5.4.-), encoded by MetaCyc_GJCU_3024_MONOMER.
- H(+) + NH4(+) <-> NH4(+) in the intracellular. MNXR24226_i, no gene assigned.
- H(+) + 3-amino-L-alanine + H2O <-> 2 NH4(+) + pyruvate in the intracellular. 2,3-diaminopropanoate ammonia-lyase (adding water; pyruvate-forming) (EC 4.3.1.15), encoded by MetaCyc_GJCU_3373_MONOMER.
- 2 H(+) + carbamoyl phosphate(2-) + 2 ADP + phosphate <-> NH4(+) + 2 ATP + bicarbonate in the intracellular. R07641 (EC 6.3.4.16, 6.3.5.5), encoded by MetaCyc_GJCU_31_MONOMER or MetaCyc_GJCU_32_MONOMER.
- pyruvate + N-acetyl-alpha-D-mannosamine <-> N-acetylneuraminate in the intracellular. MNXR61854_i (EC 4.1.3.3), encoded by MetaCyc_GJCU_3926_MONOMER or MetaCyc_GJCU_4955_MONOMER.
- pyruvate + 3'-phospho-L-histidine <-> a [protein]-L-histidine + phosphoenolpyruvate in the intracellular. MNXR61613_i (EC 2.7.3.9), encoded by MetaCyc_GJCU_2898_MONOMER or MetaCyc_GJCU_3328_MONOMER or MetaCyc_GJCU_4696_MONOMER.
- 3'-phospho-L-histidine + alpha-lactose <-> lactose 6-phosphate + a [protein]-L-histidine in the intracellular. MNXR62005_i (EC 2.7.1.69), encoded by MetaCyc_GJCU_669_MONOMER or MetaCyc_GJCU_1267_MONOMER or MetaCyc_GJCU_1841_MONOMER or MetaCyc_GJCU_1962_MONOMER or MetaCyc_GJCU_1963_MONOMER or MetaCyc_GJCU_1964_MONOMER or MetaCyc_GJCU_2043_MONOMER or MetaCyc_GJCU_2648_MONOMER or MetaCyc_GJCU_2899_MONOMER or MetaCyc_GJCU_3192_MONOMER or MetaCyc_GJCU_3193_MONOMER or MetaCyc_GJCU_3438_MONOMER or MetaCyc_GJCU_3841_MONOMER or MetaCyc_GJCU_3844_MONOMER or MetaCyc_GJCU_3848_MONOMER or MetaCyc_GJCU_3849_MONOMER or MetaCyc_GJCU_3850_MONOMER or MetaCyc_GJCU_3911_MONOMER or MetaCyc_GJCU_4325_MONOMER or MetaCyc_GJCU_4454_MONOMER or MetaCyc_GJCU_4701_MONOMER or MetaCyc_GJCU_5027_MONOMER or MetaCyc_GJCU_5028_MONOMER or MetaCyc_GJCU_5048_MONOMER.
- H2O + a [protein]-L-histidine + D-fructofuranose 1-phosphate(2-) <-> keto-D-fructose + 3'-phospho-L-histidine in the intracellular. MNXR61950_i (EC 2.7.1.69), encoded by MetaCyc_GJCU_669_MONOMER or MetaCyc_GJCU_1267_MONOMER or MetaCyc_GJCU_1841_MONOMER or MetaCyc_GJCU_1962_MONOMER or MetaCyc_GJCU_1963_MONOMER or MetaCyc_GJCU_1964_MONOMER or MetaCyc_GJCU_2043_MONOMER or MetaCyc_GJCU_2648_MONOMER or MetaCyc_GJCU_2899_MONOMER or MetaCyc_GJCU_3192_MONOMER or MetaCyc_GJCU_3193_MONOMER or MetaCyc_GJCU_3438_MONOMER or MetaCyc_GJCU_3841_MONOMER or MetaCyc_GJCU_3844_MONOMER or MetaCyc_GJCU_3848_MONOMER or MetaCyc_GJCU_3849_MONOMER or MetaCyc_GJCU_3850_MONOMER or MetaCyc_GJCU_3911_MONOMER or MetaCyc_GJCU_4325_MONOMER or MetaCyc_GJCU_4454_MONOMER or MetaCyc_GJCU_4701_MONOMER or MetaCyc_GJCU_5027_MONOMER or MetaCyc_GJCU_5028_MONOMER or MetaCyc_GJCU_5048_MONOMER.
- H2O + D-fructofuranose 1-phosphate(2-) <-> keto-D-fructose + phosphate in the intracellular. MNXR24215_i (EC 3.1.3.-), encoded by MetaCyc_GJCU_3179_MONOMER.
- H(+) + ADP + beta-D-fructofuranose 6-phosphate(2-) <-> keto-D-fructose + ATP in the intracellular. MNXR37417_i (EC 2.7.1.4), encoded by MetaCyc_GJCU_418_MONOMER.
- sucrose + 3'-phospho-L-histidine <-> a [protein]-L-histidine + sugar phosphate in the intracellular. MNXR61610_i (EC 2.7.1.69), encoded by MetaCyc_GJCU_669_MONOMER or MetaCyc_GJCU_1267_MONOMER or MetaCyc_GJCU_1841_MONOMER or MetaCyc_GJCU_1962_MONOMER or MetaCyc_GJCU_1963_MONOMER or MetaCyc_GJCU_1964_MONOMER or MetaCyc_GJCU_2043_MONOMER or MetaCyc_GJCU_2648_MONOMER or MetaCyc_GJCU_2899_MONOMER or MetaCyc_GJCU_3192_MONOMER or MetaCyc_GJCU_3193_MONOMER or MetaCyc_GJCU_3438_MONOMER or MetaCyc_GJCU_3841_MONOMER or MetaCyc_GJCU_3844_MONOMER or MetaCyc_GJCU_3848_MONOMER or MetaCyc_GJCU_3849_MONOMER or MetaCyc_GJCU_3850_MONOMER or MetaCyc_GJCU_3911_MONOMER or MetaCyc_GJCU_4325_MONOMER or MetaCyc_GJCU_4454_MONOMER or MetaCyc_GJCU_4701_MONOMER or MetaCyc_GJCU_5027_MONOMER or MetaCyc_GJCU_5028_MONOMER or MetaCyc_GJCU_5048_MONOMER.
- H2O + sugar phosphate <-> sucrose + phosphate in the intracellular. Sugar-phosphate phosphohydrolase (EC 3.1.3.23), encoded by MetaCyc_GJCU_4429_MONOMER or MetaCyc_GJCU_4557_MONOMER.
- pyruvate + glycerone phosphate <-> glycerone + phosphoenolpyruvate in the intracellular. Phosphoenolpyruvate:glycerone phosphotransferase (EC 2.7.1.121), encoded by MetaCyc_GJCU_1369_MONOMER or MetaCyc_GJCU_1370_MONOMER or MetaCyc_GJCU_1371_MONOMER.
- glycerone + D-glyceraldehyde 3-phosphate <-> beta-D-fructofuranose 6-phosphate(2-) in the intracellular. MNXR37937_i (EC 4.1.2.-), encoded by MetaCyc_GJCU_806_MONOMER or MetaCyc_GJCU_4695_MONOMER.
- beta-D-fructofuranose 6-phosphate(2-) <-> D-allulose-6-phosphate in the intracellular. MNXR37936_i (EC 5.1.3.-), encoded by MetaCyc_GJCU_4865_MONOMER.
- D-allose-6-phosphate <-> D-allulose-6-phosphate in the intracellular. MNXR24157_i (EC 5.3.1.-), encoded by MetaCyc_GJCU_4870_MONOMER.
- pyruvate + hydroxylamine <-> H2O + pyruvate oxime in the intracellular. MNXR22557_i, no gene assigned.
- H(+) + pyruvate + isothiocyanic acid <-> H(+) + 3-mercaptopyruvate + hydrogen cyanide in the intracellular. 3-mercaptopyruvate:cyanide sulfurtransferase (EC 2.8.1.2), encoded by MetaCyc_GJCU_2988_MONOMER.
- H(+) + canavaninosuccinate + diphosphate(3-) + AMP <-> O-ureidohomoserine + ATP + L-aspartate(1-) in the intracellular. MNXR20784_i (EC 6.3.4.5), encoded by MetaCyc_GJCU_3879_MONOMER.
- carbamoyl phosphate(2-) + L-canaline <-> O-ureidohomoserine + phosphate in the intracellular. MNXR23556_i (EC 2.1.3.-), encoded by MetaCyc_GJCU_3372_MONOMER.
- H(+) + an apo glycine-cleavage complex H protein + lipoate + ATP <-> diphosphate(3-) + AMP + a [glycine-cleavage complex H protein] N6-lipoyl-L-lysine in the intracellular. MNXR24114_i (EC 2.7.7.63), encoded by MetaCyc_GJCU_5307_MONOMER.
- a [lipoyl-carrier protein] N6-lipoyl-L-lysine + glycine cleavage system lipoyl carrier <-> a [glycine-cleavage complex H protein] N6-lipoyl-L-lysine + lipoylprotein in the intracellular. MNXR62752_i (EC 2.3.1.200), no gene assigned.
- AMP + a [glycine-cleavage complex H protein] N6-lipoyl-L-lysine <-> an apo glycine-cleavage complex H protein + lipoyl-AMP(1-) in the intracellular. MNXR62758_i (EC 2.7.7.63), encoded by MetaCyc_GJCU_5307_MONOMER.